One subsystem of GCA_003269275.1 (dienerlab/2026_strain_course), a genome-scale metabolic model of an organism or community that the file does not name: 22 reactions and 1 gene.

1. Succinyl-CoA:acetyl-CoA C-acyltransferase, EC 2.3.1.16, 2.3.1.9
   CoA + 3-Oxoadipyl-CoA -> Acetyl-CoA + Succinyl-CoA  (cytosol)
   Genes: QLTS01000001_1_399

2. acetyl-CoA:propanoyl-CoA 2-C-acetyltransferase, EC 2.3.1.16, 2.3.1.9
   Acetyl-CoA + Propionyl-CoA <-> CoA + 2-Methylacetoacetyl-CoA  (cytosol)
   Genes: QLTS01000001_1_399

3. butanoyl-CoA:acetyl-CoA C-butanoyltransferase, EC 2.3.1.16, 2.3.1.9
   Acetyl-CoA + Butyryl-CoA <-> CoA + 3-Oxohexanoyl-CoA  (cytosol)
   Genes: QLTS01000001_1_399

4. Octanoyl-CoA:acetyl-CoA C-acyltransferase, EC 2.3.1.16, 2.3.1.9
   Acetyl-CoA + Octanoyl-CoA <-> CoA + 3-Oxodecanoyl-CoA  (cytosol)
   Genes: QLTS01000001_1_399

5. myristoyl-CoA:acetylCoA C-myristoyltransferase, EC 2.3.1.16, 2.3.1.9
   Acetyl-CoA + Myristoyl-CoA <-> CoA + 3-Oxopalmitoyl-CoA  (cytosol)
   Genes: QLTS01000001_1_399

6. Decanoyl-CoA:acetyl-CoA C-acyltransferase, EC 2.3.1.16, 2.3.1.9
   Acetyl-CoA + Decanoyl-CoA <-> CoA + 3-Oxododecanoyl-CoA  (cytosol)
   Genes: QLTS01000001_1_399

7. Hexanoyl-CoA:acetyl-CoA C-acyltransferase, EC 2.3.1.16, 2.3.1.9
   Acetyl-CoA + Hexanoyl-CoA <-> CoA + 3-Oxooctanoyl-CoA  (cytosol)
   Genes: QLTS01000001_1_399

8. rxn03796, EC 2.3.1.16, 2.3.1.9
   CoA + Benzoyl acetyl-CoA <-> H+ + Acetyl-CoA + Benzoyl-CoA  (cytosol)
   Genes: QLTS01000001_1_399

9. Acyl-CoA:acetyl-CoA C-acyltransferase, EC 2.3.1.16, 2.3.1.9
   Acetyl-CoA + Acyl-CoA <-> CoA + 3-Oxoacyl-CoA  (cytosol)
   Genes: QLTS01000001_1_399

10. Lauroyl-CoA:acetyl-CoA C-acyltransferase, EC 2.3.1.16, 2.3.1.9
   Acetyl-CoA + Lauroyl-CoA <-> CoA + 3-Oxotetradecanoyl-CoA  (cytosol)
   Genes: QLTS01000001_1_399

11. rxn07681, EC 2.3.1.16, 2.3.1.9
   Acetyl-CoA + OPC6-CoA <-> CoA + 3-Oxo-OPC8-CoA  (cytosol)
   Genes: QLTS01000001_1_399

12. rxn07685, EC 2.3.1.16, 2.3.1.9
   Acetyl-CoA + OPC4-CoA <-> CoA + 3-Oxo-OPC6-CoA  (cytosol)
   Genes: QLTS01000001_1_399

13. rxn07689, EC 2.3.1.16, 2.3.1.9
   Acetyl-CoA + (+)-7-Isojasmonic acid CoA <-> CoA + 3-Oxo-OPC4-CoA  (cytosol)
   Genes: QLTS01000001_1_399

14. rxn07727, EC 2.3.1.16, 2.3.1.9
   Acetyl-CoA + (4Z,7Z,10Z,13Z,16Z,19Z)-Docosahexaenoyl-CoA <-> CoA + (6Z,9Z,12Z,15Z,18Z,21Z)-3-Oxotetracosahexa-6,9,12,15,18,21-enoyl-CoA  (cytosol)
   Genes: QLTS01000001_1_399

15. rxn07743, EC 2.3.1.16, 2.3.1.9
   Acetyl-CoA + (4Z,7Z,10Z,13Z,16Z)-Docosapentaenoyl-CoA <-> CoA + (6Z,9Z,12Z,15Z,18Z)-3-Oxotetracosapenta-6,9,12,15,18-enoyl-CoA  (cytosol)
   Genes: QLTS01000001_1_399

16. 7-methyl-3-oxo-6-octenoyl-CoA:acetyl-CoA C-acyltransferase, EC 2.3.1.16, 2.3.1.9
   CoA + 7-Methyl-3-oxo-6-octenoyl-CoA <-> Acetyl-CoA + 5-Methylhex-4-enoyl-CoA  (cytosol)
   Genes: QLTS01000001_1_399

17. 3-methylcrotonyl-CoA:acetyl-CoA C-acyltransferase, EC 2.3.1.16, 2.3.1.9
   CoA + 5-Methyl-3-oxo-4-hexenoyl-CoA <-> H+ + Acetyl-CoA + Dimethylacryloyl-CoA  (cytosol)
   Genes: QLTS01000001_1_399

18. 3-ketoacyl-CoA thiolase, EC 2.3.1.16, 2.3.1.9
   CoA + 3-Oxostearoyl-CoA -> H+ + Acetyl-CoA + Palmitoyl-CoA  (cytosol)
   Genes: QLTS01000001_1_399

19. 3alpha,7alpha,12alpha-trihydroxy-5beta-cholanoyl-CoA:propanoyl-CoA C-acyltransferase, EC 2.3.1.176
   Propionyl-CoA + Choloyl-CoA <-> CoA + 3alpha,7alpha,12alpha-Trihydroxy-5beta-24-oxocholestanoyl-CoA  (cytosol)
   Genes: QLTS01000001_1_399

20. acetyl-CoA C-acyltransferase, putative / 3-ketoacyl-CoA thiolase, putative, EC 2.3.1.16, 2.3.1.9
   CoA + 3alpha,7alpha-Dihydroxy-5beta-24-oxocholestanoyl-CoA -> Propionyl-CoA + Chenodeoxyglycocholoyl-CoA  (cytosol)
   Genes: QLTS01000001_1_399

21. 4,8,12-Trimethyltridecanoyl-CoA:propanoyl-CoA C2-4,8,12-trimethyltridecanoyltransferase, EC 2.3.1.176
   Propionyl-CoA + 4,8,12-Trimethyltridecanoyl-CoA <-> CoA + 3-Oxopristanoyl-CoA  (cytosol)
   Genes: QLTS01000001_1_399

22. Propanoyl-CoA:acetyl-CoA C-acyltransferase, EC 2.3.1.176
   Propionyl-CoA + Chenodeoxycholoyl-CoA <-> CoA + 3alpha,7alpha-Dihydroxy-5beta-24-oxocholestanoyl-CoA  (cytosol)
   Genes: QLTS01000001_1_399

Subsystem: sitosterol degradation to androstenedione